Glutathione metabolism in Saccharomyces cerevisiae S288C
Subsystem of The Consensus Genome-Scale Metabolic Model of Yeast (hongzhonglu/digital_cell_course), a genome-scale metabolic model of Saccharomyces cerevisiae S288C. It holds 10 reactions and 16 genes.

- H+ + hydrogen peroxide + TRX1 => 2 H2O + TRX1 disulphide in the peroxisome. hydrogen peroxide reductase (thioredoxin) (EC 1.11.1.15), encoded by (TRX2 and AHP1) or (TRX1 and AHP1). PMID 14640681. MetaNetX ID curated (PR #220) | model.S(608,437) curated (PR #222)
- NADPH + TRX1 disulphide => NADP(+) + TRX1 in the cytoplasm. thioredoxin reductase (NADPH) (EC 1.8.1.9), encoded by (TRR1 and TRX2) or (TRR1 and TRX1) or TRR1. alternative MetaNetX ID MNXR137353 (PR #220) | model.S(601,796) curated (PR #222)
- RX + glutathione <=> HX + R-S-glutathione in the endoplasmic reticulum. Glutathione S-transferase 1 (EC 2.5.1.18) (GST-I), encoded by GTT1. added after new annotation (PR #142) | MetaNetX ID curated (PR #220)
- RX + glutathione <=> HX + R-S-glutathione in the peroxisome. Glutathione S-transferase omega-like 2 (EC 2.5.1.18) (Extracellular mutant protein 4) (Glutathione-dependent dehydroascorbate reductase) (EC 1.8.5.1), encoded by GTO1. added after new annotation (PR #142) | MetaNetX ID curated (PR #220)
- 2 glutathione + dehydroascorbate <=> glutathione disulfide + ascorbate in the peroxisome. Glutathione S-transferase omega-like 2 (EC 2.5.1.18) (Extracellular mutant protein 4) (Glutathione-dependent dehydroascorbate reductase) (EC 1.8.5.1), encoded by GTO1. added after new annotation (PR #142) | MetaNetX ID curated (PR #220)
- H2O + L-cysteinylglycine <=> L-cysteine + L-glycine in the cytoplasm. L-cysteinylglycine dipeptidase (EC 3.4.13.-), encoded by DUG1. added after new annotation (PR #142)
- ATP + L-gamma-glutamyl-L-cysteine + L-glycine => ADP + glutathione + H+ + phosphate in the cytoplasm. glutathione synthetase (EC 6.3.2.3), encoded by GSH2.
- 2 glutathione + hydrogen peroxide => glutathione disulfide + 2 H2O in the cytoplasm. glutathione peridoxase (EC 1.11.1.15, 1.11.1.9), encoded by URE2 or GPX2 or GRX1 or GRX2 or HYR1 or GPX1. rxnDirection curated (PR #227)
- H2O + R-S-Cysteinylglycine <=> L-glycine + S-Substituted L-cysteine in the cytoplasm. Cys-Gly metallodipeptidase DUG1 (EC 3.4.13.-) (Deficient in utilization of glutathione protein 1) (GSH degradosomal complex subunit DUG1), encoded by DUG1. added after new annotation (PR #142)
- S-adenosylmethioninamine + cadaverine => 5'-S-methyl-5'-thioadenosine + H+ + aminopropylcadaverine in the cytoplasm. S-adenosylmethioninamine:cadaverine 3-aminopropyltransferase (EC 2.5.1.16), encoded by SPE3 or SPE4. New rxns from databases curation (PR #304)